One subsystem of bin4.mdl (vicru93/Community-scale-metabolic-modelling-in-AD), a genome-scale metabolic model of an organism or community that the file does not name: 11 reactions and 34 genes.
The model file names no subsystems; reactions are grouped by the subsystem or pathway that their identifiers have in BiGG, VMH, KEGG or MetaCyc, so a group may be only a fragment of its pathway.

reaction | equation | compartment | EC | gene rule | PMID
Carbon-dioxide:ammonia ligase (ADP-forming,carbamate-phosphorylating) | H2O + 2 ATP + CO2 + NH3 => 2 ADP + Phosphate + 3 H+ + Carbamoylphosphate | cytosol | 6.3.4.16 | bin4_IDBA_re-assembly_contigs.fa_assembly.RAST.CDS.813_mRNA and bin4_IDBA_re-assembly_contigs.fa_assembly.RAST.CDS.813 | -
L-Alanine:NAD+ oxidoreductase (deaminating) | H2O + NAD + L-Alanine <=> NADH + NH3 + Pyruvate + H+ | cytosol | 1.4.1.1 | bin4_IDBA_re-assembly_contigs.fa_assembly.RAST.CDS.1839_mRNA and bin4_IDBA_re-assembly_contigs.fa_assembly.RAST.CDS.1839 | -
L-Citrulline:L-aspartate ligase (AMP-forming) | ATP + L-Aspartate + Citrulline => PPi + AMP + 2 H+ + L-Argininosuccinate | cytosol | 6.3.4.5 | bin4_IDBA_re-assembly_contigs.fa_assembly.RAST.CDS.1456_mRNA and bin4_IDBA_re-assembly_contigs.fa_assembly.RAST.CDS.1456 | -
2-(Nomega-L-arginino)succinate arginine-lyase (fumarate-forming) | L-Argininosuccinate <=> L-Arginine + Fumarate | cytosol | 4.3.2.1 | bin4_IDBA_re-assembly_contigs.fa_assembly.RAST.CDS.1281 and bin4_IDBA_re-assembly_contigs.fa_assembly.RAST.CDS.1281_mRNA | -
L-aspartate:L-glutamine amido-ligase (AMP-forming) | H2O + ATP + L-Aspartate + L-Glutamine => PPi + AMP + L-Glutamate + 2 H+ + L-Asparagine | cytosol | 6.3.5.4 | bin4_IDBA_re-assembly_contigs.fa_assembly.RAST.CDS.1154_mRNA and bin4_IDBA_re-assembly_contigs.fa_assembly.RAST.CDS.1154 and bin4_IDBA_re-assembly_contigs.fa_assembly.RAST.CDS.953_mRNA and bin4_IDBA_re-assembly_contigs.fa_assembly.RAST.CDS.953 | -
L-Glutamate:ammonia ligase (ADP-forming) | ATP + NH3 + L-Glutamate => ADP + Phosphate + L-Glutamine + H+ | cytosol | 6.3.1.2 | (bin4_IDBA_re-assembly_contigs.fa_assembly.RAST.CDS.1570 and bin4_IDBA_re-assembly_contigs.fa_assembly.RAST.CDS.1570_mRNA and bin4_IDBA_re-assembly_contigs.fa_assembly.RAST.CDS.1153_mRNA and bin4_IDBA_re-assembly_contigs.fa_assembly.RAST.CDS.1153) or (bin4_IDBA_re-assembly_contigs.fa_assembly.RAST.CDS.333_mRNA and bin4_IDBA_re-assembly_contigs.fa_assembly.RAST.CDS.333) | -
L-Glutamine amidohydrolase | H2O + L-Glutamine => NH3 + L-Glutamate | cytosol | 3.5.1.38, 6.3.5.4, 6.3.5.5, 3.5.1.2 | bin4_IDBA_re-assembly_contigs.fa_assembly.RAST.CDS.941_mRNA and bin4_IDBA_re-assembly_contigs.fa_assembly.RAST.CDS.942 and bin4_IDBA_re-assembly_contigs.fa_assembly.RAST.CDS.893 and bin4_IDBA_re-assembly_contigs.fa_assembly.RAST.CDS.941 and bin4_IDBA_re-assembly_contigs.fa_assembly.RAST.CDS.942_mRNA | -
L-Glutamate:NADP+ oxidoreductase (deaminating) | H2O + NADP + L-Glutamate <=> NADPH + NH3 + 2-Oxoglutarate + H+ | cytosol | 1.4.1.4, 1.4.1.3 | (bin4_IDBA_re-assembly_contigs.fa_assembly.RAST.CDS.1658 and bin4_IDBA_re-assembly_contigs.fa_assembly.RAST.CDS.1896 and bin4_IDBA_re-assembly_contigs.fa_assembly.RAST.CDS.1896_mRNA and bin4_IDBA_re-assembly_contigs.fa_assembly.RAST.CDS.1658_mRNA) or (bin4_IDBA_re-assembly_contigs.fa_assembly.RAST.CDS.1682_mRNA and bin4_IDBA_re-assembly_contigs.fa_assembly.RAST.CDS.329_mRNA and bin4_IDBA_re-assembly_contigs.fa_assembly.RAST.CDS.329 and bin4_IDBA_re-assembly_contigs.fa_assembly.RAST.CDS.1682) | -
L-Aspartate:2-oxoglutarate aminotransferase | 2-Oxoglutarate + L-Aspartate <=> L-Glutamate + Oxaloacetate | cytosol | 2.6.1.1 | bin4_IDBA_re-assembly_contigs.fa_assembly.RAST.CDS.1282 and bin4_IDBA_re-assembly_contigs.fa_assembly.RAST.CDS.696 and bin4_IDBA_re-assembly_contigs.fa_assembly.RAST.CDS.1282_mRNA | -
L-Glutamate:NADP+ oxidoreductase (transaminating) | NADP + 2 L-Glutamate <=> NADPH + 2-Oxoglutarate + L-Glutamine + H+ | cytosol | 1.4.1.13 | bin4_IDBA_re-assembly_contigs.fa_assembly.RAST.CDS.1682_mRNA and bin4_IDBA_re-assembly_contigs.fa_assembly.RAST.CDS.329_mRNA and bin4_IDBA_re-assembly_contigs.fa_assembly.RAST.CDS.329 and bin4_IDBA_re-assembly_contigs.fa_assembly.RAST.CDS.1682 | -
L-glutamine:D-fructose-6-phosphate isomerase (deaminating) | L-Glutamine + D-fructose-6-phosphate => L-Glutamate + D-Glucosamine phosphate | cytosol | 2.6.1.16 | - | -

Genes: bin4_IDBA_re-assembly_contigs.fa_assembly.RAST.CDS.1154_mRNA, bin4_IDBA_re-assembly_contigs.fa_assembly.RAST.CDS.1154, bin4_IDBA_re-assembly_contigs.fa_assembly.RAST.CDS.953_mRNA, bin4_IDBA_re-assembly_contigs.fa_assembly.RAST.CDS.953, bin4_IDBA_re-assembly_contigs.fa_assembly.RAST.CDS.1281, bin4_IDBA_re-assembly_contigs.fa_assembly.RAST.CDS.1281_mRNA, bin4_IDBA_re-assembly_contigs.fa_assembly.RAST.CDS.1570, bin4_IDBA_re-assembly_contigs.fa_assembly.RAST.CDS.1570_mRNA, bin4_IDBA_re-assembly_contigs.fa_assembly.RAST.CDS.1153_mRNA, bin4_IDBA_re-assembly_contigs.fa_assembly.RAST.CDS.1153, bin4_IDBA_re-assembly_contigs.fa_assembly.RAST.CDS.333_mRNA, bin4_IDBA_re-assembly_contigs.fa_assembly.RAST.CDS.333, bin4_IDBA_re-assembly_contigs.fa_assembly.RAST.CDS.813_mRNA, bin4_IDBA_re-assembly_contigs.fa_assembly.RAST.CDS.813, bin4_IDBA_re-assembly_contigs.fa_assembly.RAST.CDS.941_mRNA, bin4_IDBA_re-assembly_contigs.fa_assembly.RAST.CDS.942, bin4_IDBA_re-assembly_contigs.fa_assembly.RAST.CDS.893, bin4_IDBA_re-assembly_contigs.fa_assembly.RAST.CDS.941, bin4_IDBA_re-assembly_contigs.fa_assembly.RAST.CDS.942_mRNA, bin4_IDBA_re-assembly_contigs.fa_assembly.RAST.CDS.1658, bin4_IDBA_re-assembly_contigs.fa_assembly.RAST.CDS.1896, bin4_IDBA_re-assembly_contigs.fa_assembly.RAST.CDS.1896_mRNA, bin4_IDBA_re-assembly_contigs.fa_assembly.RAST.CDS.1658_mRNA, bin4_IDBA_re-assembly_contigs.fa_assembly.RAST.CDS.1682_mRNA, bin4_IDBA_re-assembly_contigs.fa_assembly.RAST.CDS.329_mRNA, bin4_IDBA_re-assembly_contigs.fa_assembly.RAST.CDS.329, bin4_IDBA_re-assembly_contigs.fa_assembly.RAST.CDS.1682, bin4_IDBA_re-assembly_contigs.fa_assembly.RAST.CDS.1839_mRNA, bin4_IDBA_re-assembly_contigs.fa_assembly.RAST.CDS.1839, bin4_IDBA_re-assembly_contigs.fa_assembly.RAST.CDS.1282, bin4_IDBA_re-assembly_contigs.fa_assembly.RAST.CDS.696, bin4_IDBA_re-assembly_contigs.fa_assembly.RAST.CDS.1282_mRNA, bin4_IDBA_re-assembly_contigs.fa_assembly.RAST.CDS.1456_mRNA, bin4_IDBA_re-assembly_contigs.fa_assembly.RAST.CDS.1456

Subsystem: Alanine, aspartate and glutamate metabolism